Cardiolipin Biosynthesis CL(22:5(4Z,7Z,10Z,13Z,16Z)/22:5(4Z,7Z,10Z,13Z,16Z)/22:5(7Z,10Z,13Z,16Z,19Z)/20:2(11Z,14Z)) (SMP0340893)

Organism: Mus musculus
Category: Metabolite Pathway / Metabolic

Summary
Cardiolipin (CL) is an important component of the inner mitochondrial membrane where it constitutes about 20% of the total lipid composition. It is essential for the optimal function of numerous enzymes that are involved in mitochondrial energy metabolism (Wikipedia). Cardiolipin biosynthesis occurs mainly in the mitochondria, but there also exists an alternative synthesis route for CDP-diacylglycerol that takes place in the endoplasmic reticulum. This second route may supplement this pathway. All membrane-localized enzymes are coloured dark green in the image. First, dihydroxyacetone phosphate (or glycerone phosphate) from glycolysis is used by the cytosolic enzyme glycerol-3-phosphate dehydrogenase [NAD(+)] to synthesize sn-glycerol 3-phosphate. Second, the mitochondrial outer membrane enzyme glycerol-3-phosphate acyltransferase esterifies an acyl-group to the sn-1 position of sn-glycerol 3-phosphate to form 1-acyl-sn-glycerol 3-phosphate (lysophosphatidic acid or LPA). Third, the enzyme 1-acyl-sn-glycerol-3-phosphate acyltransferase converts LPA into phosphatidic acid (PA or 1,2-diacyl-sn-glycerol 3-phosphate) by esterifying an acyl-group to the sn-2 position of the glycerol backbone. PA is then transferred to the inner mitochondrial membrane to continue cardiolipin synthesis. Fourth, magnesium-dependent phosphatidate cytidylyltransferase catalyzes the conversion of PA into CDP-diacylglycerol. Fifth, CDP-diacylglycerol--glycerol-3-phosphate 3-phosphatidyltransferase synthesizes phosphatidylglycerophosphate (PGP). Sixth, phosphatidylglycerophosphatase and protein-tyrosine phosphatase dephosphorylates PGP to form phosphatidylglycerol (PG). Last, cardiolipin synthase catalyzes the synthesis of cardiolipin by transferring a phosphatidyl group from a second CDP-diacylglycerol to PG. It requires a divalent metal cation cofactor.

References
PMID 3027100, PMID 3755721, PMID 3015943, PMID 1721057, PMID 16682971, PMID 16141072